One subsystem of EMBL GEMs Bacillus simplex SH B26, a genome-scale metabolic model of Bacillus simplex SH B26: 98 reactions and 48 genes.
The model file names no subsystems; reactions are grouped by the subsystem or pathway that their identifiers have in BiGG, VMH, KEGG or MetaCyc, so a group may be only a fragment of its pathway.

1. 3-oxoacyl-[acyl-carrier-protein] reductase (n-C4:0), EC 1.1.1.100
   Acetoacetyl-ACP + H+ + Nicotinamide adenine dinucleotide phosphate - reduced ⇌ (3R)-3-Hydroxyacyl-[acyl-carrier protein] + Nicotinamide adenine dinucleotide phosphate  (cytosol)
   Genes: WP_061462469.1 or WP_061462572.1 or WP_061462902.1 or WP_061462906.1 or WP_061466101.1 or WP_081108831.1

2. 3-hydroxyacyl-[acyl-carrier-protein] dehydratase (n-C4:0), EC 4.2.1.58
   (3R)-3-Hydroxyacyl-[acyl-carrier protein] → But-2-enoyl-[acyl-carrier protein] + H2O  (cytosol)

3. Enoyl-[acyl-carrier-protein] reductase (NADH) (n-C4:0), EC 2.3.1.-
   But-2-enoyl-[acyl-carrier protein] + H+ + Nicotinamide adenine dinucleotide - reduced → Butyryl-ACP (n-C4:0ACP) + Nicotinamide adenine dinucleotide  (cytosol)
   Genes: WP_061462272.1

4. 3-oxoacyl-[acyl-carrier-protein] synthase (n-C6:0), EC 2.3.1.86
   Butyryl-ACP (n-C4:0ACP) + H+ + Malonyl-[acyl-carrier protein] → 3-Oxohexanoyl-[acyl-carrier protein] + Acyl carrier protein + CO2  (cytosol)
   Genes: WP_061464630.1

5. 3-oxoacyl-[acyl-carrier-protein] reductase (n-C6:0), EC 2.3.1.86
   3-Oxohexanoyl-[acyl-carrier protein] + H+ + Nicotinamide adenine dinucleotide phosphate - reduced ⇌ (R)-3-Hydroxyhexanoyl-[acyl-carrier protein] + Nicotinamide adenine dinucleotide phosphate  (cytosol)
   Genes: WP_061462469.1 or WP_061462572.1 or WP_061462902.1 or WP_061462906.1 or WP_061466101.1 or WP_081108831.1

6. 3-hydroxyacyl-[acyl-carrier-protein] dehydratase (n-C6:0), EC 4.2.1.59
   (R)-3-Hydroxyhexanoyl-[acyl-carrier protein] → H2O + Trans-Hex-2-enoyl-[acyl-carrier protein]  (cytosol)

7. Enoyl-[acyl-carrier-protein] reductase (NADH) (n-C6:0), EC 2.3.1.-
   H+ + Nicotinamide adenine dinucleotide - reduced + Trans-Hex-2-enoyl-[acyl-carrier protein] → Hexanoyl-ACP (n-C6:0ACP) + Nicotinamide adenine dinucleotide  (cytosol)
   Genes: WP_061462272.1

8. 3-oxoacyl-[acyl-carrier-protein] synthase (n-C8:0), EC 2.3.1.86
   H+ + Hexanoyl-ACP (n-C6:0ACP) + Malonyl-[acyl-carrier protein] → 3-Oxooctanoyl-[acyl-carrier protein] + Acyl carrier protein + CO2  (cytosol)
   Genes: WP_061464630.1

9. 3-oxoacyl-[acyl-carrier-protein] reductase (n-C8:0), EC 2.3.1.86
   3-Oxooctanoyl-[acyl-carrier protein] + H+ + Nicotinamide adenine dinucleotide phosphate - reduced ⇌ (R)-3-Hydroxyoctanoyl-[acyl-carrier protein] + Nicotinamide adenine dinucleotide phosphate  (cytosol)
   Genes: WP_061462469.1 or WP_061462572.1 or WP_061462902.1 or WP_061462906.1 or WP_061466101.1 or WP_081108831.1

10. 3-hydroxyacyl-[acyl-carrier-protein] dehydratase (n-C8:0), EC 4.2.1.59
   (R)-3-Hydroxyoctanoyl-[acyl-carrier protein] → H2O + Trans-Oct-2-enoyl-[acyl-carrier protein]  (cytosol)

11. Enoyl-[acyl-carrier-protein] reductase (NADH) (n-C8:0), EC 2.3.1.-
   H+ + Nicotinamide adenine dinucleotide - reduced + Trans-Oct-2-enoyl-[acyl-carrier protein] → Nicotinamide adenine dinucleotide + Octanoyl-ACP (n-C8:0ACP)  (cytosol)
   Genes: WP_061462272.1

12. 3-oxoacyl-[acyl-carrier-protein] synthase (n-C10:0), EC 2.3.1.86
   H+ + Malonyl-[acyl-carrier protein] + Octanoyl-ACP (n-C8:0ACP) → 3-Oxodecanoyl-[acyl-carrier protein] + Acyl carrier protein + CO2  (cytosol)
   Genes: WP_061464630.1

13. 3-oxoacyl-[acyl-carrier-protein] reductase (n-C10:0), EC 2.3.1.86
   3-Oxodecanoyl-[acyl-carrier protein] + H+ + Nicotinamide adenine dinucleotide phosphate - reduced ⇌ (R)-3-Hydroxydecanoyl-[acyl-carrier protein] + Nicotinamide adenine dinucleotide phosphate  (cytosol)
   Genes: WP_061462469.1 or WP_061462572.1 or WP_061462902.1 or WP_061462906.1 or WP_061466101.1 or WP_081108831.1

14. 3-hydroxyacyl-[acyl-carrier-protein] dehydratase (n-C10:0), EC 4.2.1.59
   (R)-3-Hydroxydecanoyl-[acyl-carrier protein] → H2O + Trans-Dec-2-enoyl-[acyl-carrier protein]  (cytosol)

15. Enoyl-[acyl-carrier-protein] reductase (NADH) (n-C10:0), EC 2.3.1.-
   H+ + Nicotinamide adenine dinucleotide - reduced + Trans-Dec-2-enoyl-[acyl-carrier protein] → Decanoyl-ACP (n-C10:0ACP) + Nicotinamide adenine dinucleotide  (cytosol)
   Genes: WP_061462272.1

16. 3-oxoacyl-[acyl-carrier-protein] synthase (n-C12:0), EC 2.3.1.86
   Decanoyl-ACP (n-C10:0ACP) + H+ + Malonyl-[acyl-carrier protein] → 3-Oxododecanoyl-[acyl-carrier protein] + Acyl carrier protein + CO2  (cytosol)
   Genes: WP_061464630.1

17. 3-oxoacyl-[acyl-carrier-protein] reductase (n-C12:0), EC 2.3.1.86
   3-Oxododecanoyl-[acyl-carrier protein] + H+ + Nicotinamide adenine dinucleotide phosphate - reduced ⇌ (R)-3-Hydroxydodecanoyl-[acyl-carrier protein] + Nicotinamide adenine dinucleotide phosphate  (cytosol)
   Genes: WP_061462469.1 or WP_061462572.1 or WP_061462902.1 or WP_061462906.1 or WP_061466101.1 or WP_081108831.1

18. 3-hydroxyacyl-[acyl-carrier-protein] dehydratase (n-C12:0), EC 4.2.1.59
   (R)-3-Hydroxydodecanoyl-[acyl-carrier protein] → H2O + Trans-Dodec-2-enoyl-[acyl-carrier protein]  (cytosol)

19. Enoyl-[acyl-carrier-protein] reductase (NADH) (n-C12:0), EC 2.3.1.-
   H+ + Nicotinamide adenine dinucleotide - reduced + Trans-Dodec-2-enoyl-[acyl-carrier protein] → Dodecanoyl-ACP (n-C12:0ACP) + Nicotinamide adenine dinucleotide  (cytosol)
   Genes: WP_061462272.1

20. 3-oxoacyl-[acyl-carrier-protein] synthase (n-C14:0), EC 2.3.1.86
   Dodecanoyl-ACP (n-C12:0ACP) + H+ + Malonyl-[acyl-carrier protein] → 3-Oxotetradecanoyl-[acyl-carrier protein] + Acyl carrier protein + CO2  (cytosol)
   Genes: WP_061464630.1

21. 3-oxoacyl-[acyl-carrier-protein] reductase (n-C14:0), EC 2.3.1.86
   3-Oxotetradecanoyl-[acyl-carrier protein] + H+ + Nicotinamide adenine dinucleotide phosphate - reduced ⇌ (R)-3-Hydroxytetradecanoyl-[acyl-carrier protein] + Nicotinamide adenine dinucleotide phosphate  (cytosol)
   Genes: WP_061462469.1 or WP_061462572.1 or WP_061462902.1 or WP_061462906.1 or WP_061466101.1 or WP_081108831.1

22. 3-hydroxyacyl-[acyl-carrier-protein] dehydratase (n-C14:0), EC 4.2.1.59
   (R)-3-Hydroxytetradecanoyl-[acyl-carrier protein] → H2O + Trans-Tetradec-2-enoyl-[acyl-carrier protein]  (cytosol)

23. Enoyl-[acyl-carrier-protein] reductase (NADH) (n-C14:0), EC 2.3.1.-
   H+ + Nicotinamide adenine dinucleotide - reduced + Trans-Tetradec-2-enoyl-[acyl-carrier protein] → Myristoyl-ACP (n-C14:0ACP) + Nicotinamide adenine dinucleotide  (cytosol)
   Genes: WP_061462272.1

24. 3-oxoacyl-[acyl-carrier-protein] synthase (n-C16:0), EC 2.3.1.86
   H+ + Malonyl-[acyl-carrier protein] + Myristoyl-ACP (n-C14:0ACP) → 3-Oxohexadecanoyl-[acyl-carrier protein] + Acyl carrier protein + CO2  (cytosol)
   Genes: WP_061464630.1

25. 3-oxoacyl-[acyl-carrier-protein] reductase (n-C16:0), EC 2.3.1.86
   3-Oxohexadecanoyl-[acyl-carrier protein] + H+ + Nicotinamide adenine dinucleotide phosphate - reduced ⇌ R-3-hydroxypalmitoyl-[acyl-carrier protein] + Nicotinamide adenine dinucleotide phosphate  (cytosol)
   Genes: WP_061462469.1 or WP_061462572.1 or WP_061462902.1 or WP_061462906.1 or WP_061466101.1 or WP_081108831.1

26. 3-hydroxyacyl-[acyl-carrier-protein] dehydratase (n-C16:0), EC 4.2.1.59
   R-3-hydroxypalmitoyl-[acyl-carrier protein] → H2O + Trans-Hexadec-2-enoyl-[acyl-carrier protein]  (cytosol)

27. Enoyl-[acyl-carrier-protein] reductase (NADH) (n-C16:0), EC 1.3.1.9
   H+ + Nicotinamide adenine dinucleotide - reduced + Trans-Hexadec-2-enoyl-[acyl-carrier protein] → Nicotinamide adenine dinucleotide + Palmitoyl-ACP (n-C16:0ACP)  (cytosol)
   Genes: WP_061462272.1

28. 3-oxoacyl-[acyl-carrier-protein] synthase (n-C18:0), EC 2.3.1.41
   H+ + Malonyl-[acyl-carrier protein] + Palmitoyl-ACP (n-C16:0ACP) → 3-Oxooctadecanoyl-[acyl-carrier protein] + Acyl carrier protein + CO2  (cytosol)
   Genes: WP_061464630.1

29. 3-oxoacyl-[acyl-carrier-protein] reductase (n-C18:0), EC 1.1.1.100
   3-Oxooctadecanoyl-[acyl-carrier protein] + H+ + Nicotinamide adenine dinucleotide phosphate - reduced ⇌ (R)-3-Hydroxyoctadecanoyl-[acyl-carrier protein] + Nicotinamide adenine dinucleotide phosphate  (cytosol)
   Genes: WP_061462469.1 or WP_061462572.1 or WP_061462902.1 or WP_061462906.1 or WP_061466101.1 or WP_081108831.1

30. 3-hydroxyacyl-[acyl-carrier-protein] dehydratase (n-C18:0), EC 4.2.1.61
   (R)-3-Hydroxyoctadecanoyl-[acyl-carrier protein] → H2O + Trans-octadec-2-enoyl-[acyl-carrier protein]  (cytosol)

31. Enoyl-[acyl-carrier-protein] reductase (NADH) (n-C18:0), EC 1.3.1.9
   H+ + Nicotinamide adenine dinucleotide - reduced + Trans-octadec-2-enoyl-[acyl-carrier protein] → Nicotinamide adenine dinucleotide + Octadecanoyl-ACP (n-C18:0ACP)  (cytosol)
   Genes: WP_061462272.1

32. Acyl-[acyl-carrier-protein] synthetase (n-C14:0), EC 6.2.1.20
   Acyl carrier protein + ATP + Tetradecanoate (n-C14:0) → AMP + Myristoyl-ACP (n-C14:0ACP) + Diphosphate  (cytosol)

33. Acyl-[acyl-carrier-protein] synthetase  (n-C16:1)
   Acyl carrier protein + ATP + Hexadecenoate (n-C16:1) → AMP + Cis-hexadec-9-enoyl-[acyl-carrier protein] (n-C16:1) + Diphosphate  (cytosol)

34. 3-oxoacyl-[acyl-carrier-protein] synthase (n-C18:1), EC 2.3.1.179
   H+ + Cis-hexadec-9-enoyl-[acyl-carrier protein] (n-C16:1) + Malonyl-[acyl-carrier protein] → 3-oxo-cis-vacc-11-enoyl-[acyl-carrier protein] + Acyl carrier protein + CO2  (cytosol)
   Genes: WP_061464630.1

35. 3-oxoacyl-[acyl-carrier-protein] reductase (n-C18:1), EC 1.1.1.100
   3-oxo-cis-vacc-11-enoyl-[acyl-carrier protein] + H+ + Nicotinamide adenine dinucleotide phosphate - reduced → (R)-3-hydroxy-cis-vacc-11-enoyl-[acyl-carrier protein] + Nicotinamide adenine dinucleotide phosphate  (cytosol)
   Genes: WP_061462469.1 or WP_061462572.1 or WP_061462902.1 or WP_061462906.1 or WP_061466101.1 or WP_081108831.1

36. 3-hydroxyacyl-[acyl-carrier-protein] dehydratase (n-C18:1), EC 4.2.1.61
   (R)-3-hydroxy-cis-vacc-11-enoyl-[acyl-carrier protein] → H2O + Trans-3-cis-11-vacceoyl-[acyl-carrier protein]  (cytosol)

37. Enoyl-[acyl-carrier-protein] reductase (NADH) (n-C18:1), EC 1.3.1.9
   H+ + Nicotinamide adenine dinucleotide - reduced + Trans-3-cis-11-vacceoyl-[acyl-carrier protein] → Nicotinamide adenine dinucleotide + Cis-octadec-11-enoyl-[acyl-carrier protein] (n-C18:1)  (cytosol)
   Genes: WP_061462272.1

38. Trans-2-decenoyl-ACP isomerase
   Trans-Dec-2-enoyl-[acyl-carrier protein] ⇌ Cis-dec-3-enoyl-[acyl-carrier protein] (n-C10:1)  (cytosol)

39. 3-oxoacyl-[acyl-carrier-protein] synthase (n-C12:1), EC 2.3.1.41
   Cis-dec-3-enoyl-[acyl-carrier protein] (n-C10:1) + H+ + Malonyl-[acyl-carrier protein] → 3-oxo-cis-dodec-5-enoyl-[acyl-carrier protein] + Acyl carrier protein + CO2  (cytosol)
   Genes: WP_061464630.1

40. 3-oxoacyl-[acyl-carrier-protein] reductase (n-C12:1), EC 1.1.1.100
   3-oxo-cis-dodec-5-enoyl-[acyl-carrier protein] + H+ + Nicotinamide adenine dinucleotide phosphate - reduced → (R)-3-hydroxy-cis-dodec-5-enoyl-[acyl-carrier protein] + Nicotinamide adenine dinucleotide phosphate  (cytosol)
   Genes: WP_061462469.1 or WP_061462572.1 or WP_061462902.1 or WP_061462906.1 or WP_061466101.1 or WP_081108831.1

41. 3-hydroxyacyl-[acyl-carrier-protein] dehydratase (n-C12:1), EC 4.2.1.61
   (R)-3-hydroxy-cis-dodec-5-enoyl-[acyl-carrier protein] → H2O + Trans-3-cis-5-dodecenoyl-[acyl-carrier protein]  (cytosol)

42. Enoyl-[acyl-carrier-protein] reductase (NADH) (n-C12:1), EC 1.3.1.9
   H+ + Nicotinamide adenine dinucleotide - reduced + Trans-3-cis-5-dodecenoyl-[acyl-carrier protein] → Cis-dodec-5-enoyl-[acyl-carrier protein] (n-C12:1) + Nicotinamide adenine dinucleotide  (cytosol)
   Genes: WP_061462272.1

43. 3-oxoacyl-[acyl-carrier-protein] synthase (n-C14:1), EC 2.3.1.41
   Cis-dodec-5-enoyl-[acyl-carrier protein] (n-C12:1) + H+ + Malonyl-[acyl-carrier protein] → 3-oxo-cis-myristol-7-eoyl-[acyl-carrier protein] + Acyl carrier protein + CO2  (cytosol)
   Genes: WP_061464630.1

44. 3-oxoacyl-[acyl-carrier-protein] reductase (n-C14:1), EC 1.1.1.100
   3-oxo-cis-myristol-7-eoyl-[acyl-carrier protein] + H+ + Nicotinamide adenine dinucleotide phosphate - reduced → (R)-3-hydroxy-cis-myristol-7-eoyl-[acyl-carrier protein] + Nicotinamide adenine dinucleotide phosphate  (cytosol)
   Genes: WP_061462469.1 or WP_061462572.1 or WP_061462902.1 or WP_061462906.1 or WP_061466101.1 or WP_081108831.1

45. 3-hydroxyacyl-[acyl-carrier-protein] dehydratase (n-C14:1), EC 4.2.1.61
   (R)-3-hydroxy-cis-myristol-7-eoyl-[acyl-carrier protein] → H2O + Trans-3-cis-7-myristoleoyl-[acyl-carrier protein]  (cytosol)

46. Enoyl-[acyl-carrier-protein] reductase (NADH) (n-C14:1), EC 1.3.1.9
   H+ + Nicotinamide adenine dinucleotide - reduced + Trans-3-cis-7-myristoleoyl-[acyl-carrier protein] → Nicotinamide adenine dinucleotide + Cis-tetradec-7-enoyl-[acyl-carrier protein] (n-C14:1)  (cytosol)
   Genes: WP_061462272.1

47. 3-oxoacyl-[acyl-carrier-protein] synthase (n-C16:1), EC 2.3.1.41
   H+ + Malonyl-[acyl-carrier protein] + Cis-tetradec-7-enoyl-[acyl-carrier protein] (n-C14:1) → 3-oxo-cis-palm-9-eoyl-[acyl-carrier protein] + Acyl carrier protein + CO2  (cytosol)
   Genes: WP_061464630.1

48. 3-oxoacyl-[acyl-carrier-protein] reductase (n-C16:1), EC 1.1.1.100
   3-oxo-cis-palm-9-eoyl-[acyl-carrier protein] + H+ + Nicotinamide adenine dinucleotide phosphate - reduced → (R)-3-hydroxy-cis-palm-9-eoyl-[acyl-carrier protein] + Nicotinamide adenine dinucleotide phosphate  (cytosol)
   Genes: WP_061462469.1 or WP_061462572.1 or WP_061462902.1 or WP_061462906.1 or WP_061466101.1 or WP_081108831.1

49. 3-hydroxyacyl-[acyl-carrier-protein] dehydratase (n-C16:1), EC 4.2.1.61
   (R)-3-hydroxy-cis-palm-9-eoyl-[acyl-carrier protein] → H2O + Trans-3-cis-9-palmitoleoyl-[acyl-carrier protein]  (cytosol)

50. Enoyl-[acyl-carrier-protein] reductase (NADH) (n-C16:1), EC 1.3.1.9
   H+ + Nicotinamide adenine dinucleotide - reduced + Trans-3-cis-9-palmitoleoyl-[acyl-carrier protein] → Cis-hexadec-9-enoyl-[acyl-carrier protein] (n-C16:1) + Nicotinamide adenine dinucleotide  (cytosol)
   Genes: WP_061462272.1

51. D-alanine-D-alanine ligase (reversible), EC 6.3.2.4
   2 D-Alanine + ATP ⇌ ADP + D-Alanyl-D-alanine + H+ + Phosphate  (cytosol)
   Genes: WP_061461176.1 or WP_081108656.1

52. UDP-N-acetylmuramoyl-L-alanyl-D-glutamyl-meso-2,6-diaminopimeloyl-D-alanyl-D-alanine synthetase, EC 6.3.2.10
   D-Alanyl-D-alanine + ATP + UDP-N-acetylmuramoyl-L-alanyl-D-gamma-glutamyl-meso-2,6-diaminopimelate → ADP + H+ + Phosphate + UDP-N-acetylmuramoyl-L-alanyl-D-glutamyl-meso-2,6-diaminopimeloyl-D-alanyl-D-alanine  (cytosol)
   Genes: WP_061461177.1

53. Phospho-N-acetylmuramoyl-pentapeptide-transferase (meso-2,6-diaminopimelate), EC 2.7.8.13
   Undecaprenyl phosphate + UDP-N-acetylmuramoyl-L-alanyl-D-glutamyl-meso-2,6-diaminopimeloyl-D-alanyl-D-alanine → Undecaprenyl-diphospho-N-acetylmuramoyl-L-alanyl-D-glutamyl-meso-2,6-diaminopimeloyl-D-alanyl-D-alanine + UMP  (cytosol)
   Genes: WP_061462325.1

54. UDP-N-acetylglucosamine-N-acetylmuramyl-(pentapeptide)pyrophosphoryl-undecaprenol N-acetylglucosamine transferase, EC 2.4.1.227
   UDP-N-acetyl-D-glucosamine + Undecaprenyl-diphospho-N-acetylmuramoyl-L-alanyl-D-glutamyl-meso-2,6-diaminopimeloyl-D-alanyl-D-alanine → H+ + Undecaprenyl-diphospho-N-acetylmuramoyl-(N-acetylglucosamine)-L-ala-D-glu-meso-2,6-diaminopimeloyl-D-ala-D-ala + UDP  (cytosol)
   Genes: WP_061463565.1 or WP_061465254.1

55. PBP substrate translocator
   Undecaprenyl-diphospho-N-acetylmuramoyl-(N-acetylglucosamine)-L-ala-D-glu-meso-2,6-diaminopimeloyl-D-ala-D-ala [cytosol] ⇌ Undecaprenyl-diphospho-N-acetylmuramoyl-(N-acetylglucosamine)-L-ala-D-glu-meso-2,6-diaminopimeloyl-D-ala-D-ala [extracellular space]
   Genes: WP_081108753.1

56. Murein polymerizing transglycosylase 2 (three linked units)
   Two linked disacharide pentapeptide murein units (uncrosslinked, middle of chain) + Undecaprenyl-diphospho-N-acetylmuramoyl-(N-acetylglucosamine)-L-ala-D-glu-meso-2,6-diaminopimeloyl-D-ala-D-ala → H+ + Three linked disacharide pentapeptide murein units (uncrosslinked, middle of chain) + Undecaprenyl diphosphate  (extracellular space)
   Genes: WP_081108848.1

57. Murein crosslinking transpeptidase 1A:(A2pm->D-ala) (periplasm)
   Three linked disacharide pentapeptide murein units (uncrosslinked, middle of chain) → 2 D-Alanine + Three disacharide linked murein units (pentapeptide crosslinked tetrapeptide (A2pm->D-ala) tetrapeptide corsslinked tetrapeptide (A2pm->D-ala)) (middle of chain)  (extracellular space)
   Genes: WP_081108848.1

58. Murein D,D-carboxypeptidase (murein5px4px4p) (periplasm), EC 3.4.16.4
   H2O + Three disacharide linked murein units (pentapeptide crosslinked tetrapeptide (A2pm->D-ala) tetrapeptide corsslinked tetrapeptide (A2pm->D-ala)) (middle of chain) → D-Alanine + Three disacharide linked murein units (tetrapeptide crosslinked tetrapeptide (A2pm->D-ala) & tetrapeptide corsslinked tetrapeptide (A2pm->D-ala)) (middle of chain)  (extracellular space)
   Genes: WP_061461566.1 or WP_061463937.1

59. Undecaprenyl-diphosphatase (periplasm)
   H2O + Undecaprenyl diphosphate → H+ + Phosphate + Undecaprenyl phosphate  (extracellular space)
   Genes: WP_061466109.1

60. Murein polymerizing transglycosylase
   2 Undecaprenyl-diphospho-N-acetylmuramoyl-(N-acetylglucosamine)-L-ala-D-glu-meso-2,6-diaminopimeloyl-D-ala-D-ala → 2 H+ + Two linked disacharide pentapeptide murein units (uncrosslinked, middle of chain) + 2 Undecaprenyl diphosphate  (extracellular space)
   Genes: WP_081108848.1

61. Murein crosslinking transpeptidase 1A:(A2pm->D-ala) (periplasm)
   Two linked disacharide pentapeptide murein units (uncrosslinked, middle of chain) → D-Alanine + Two disacharide linked murein units, pentapeptide crosslinked tetrapeptide (A2pm->D-ala) (middle of chain)  (extracellular space)
   Genes: WP_081108848.1

62. Murein D,D-carboxypeptidase (murein5px4p) (periplasm), EC 3.4.16.4
   H2O + Two disacharide linked murein units, pentapeptide crosslinked tetrapeptide (A2pm->D-ala) (middle of chain) → D-Alanine + Two disacharide linked murein units, tetrapeptide corsslinked tetrapeptide (A2pm->D-ala) (middle of chain)  (extracellular space)
   Genes: WP_061461566.1 or WP_061463937.1

63. Murein crosslinking transpeptidase 1B:(A2pm->A2pm) (periplasm)
   Two linked disacharide pentapeptide murein units (uncrosslinked, middle of chain) → D-Alanyl-D-alanine + Two disacharide linked murein units, pentapeptide corsslinked tripeptide (A2pm->A2pm) (middle of chain)  (extracellular space)
   Genes: WP_081108848.1

64. Murein D,D-carboxypeptidase (murein5p5p) (periplasm), EC 3.4.16.4
   H2O + Two linked disacharide pentapeptide murein units (uncrosslinked, middle of chain) → D-Alanine + Two linked disacharide pentapeptide and tetrapeptide murein units (uncrosslinked, middle of chain)  (extracellular space)
   Genes: WP_061461566.1 or WP_061463937.1

65. Murein D,D-carboxypeptidase (murein5p4p) (periplasm), EC 3.4.16.4
   H2O + Two linked disacharide pentapeptide and tetrapeptide murein units (uncrosslinked, middle of chain) → D-Alanine + Two linked disacharide tetrapeptide murein units (uncrosslinked, middle of chain)  (extracellular space)
   Genes: WP_061461566.1 or WP_061463937.1

66. Ethanolamine ammonia-lyase, EC 4.3.1.7
   Ethanolamine → Acetaldehyde + Ammonium  (cytosol)
   Genes: WP_061465282.1 and WP_081108930.1

67. Fatty-acid-CoA ligase (decanoate transport via vectoral Co-A coupling)
   ATP [cytosol] + Coenzyme A [cytosol] + Decanoate (n-C10:0) [periplasm] + H+ [periplasm] → AMP [cytosol] + Decanoyl-CoA (n-C10:0CoA) [cytosol] + H+ [cytosol] + Diphosphate [cytosol]
   Genes: WP_061461724.1 or WP_061462004.1 or WP_061466066.1 or WP_081108739.1

68. Fatty-acid-CoA ligase (dodecanoate transport via vectoral Co-A coupling)
   ATP [cytosol] + Coenzyme A [cytosol] + Dodecanoate (n-C12:0) [periplasm] + H+ [periplasm] → AMP [cytosol] + Dodecanoyl-CoA (n-C12:0CoA) [cytosol] + H+ [cytosol] + Diphosphate [cytosol]
   Genes: WP_061461724.1 or WP_061462004.1 or WP_061466066.1 or WP_081108739.1

69. Fatty-acid-CoA ligase (tetradecanoate transport via vectoral Co-A coupling)
   ATP [cytosol] + Coenzyme A [cytosol] + H+ [periplasm] + Tetradecanoate (n-C14:0) [periplasm] → AMP [cytosol] + H+ [cytosol] + Diphosphate [cytosol] + Tetradecanoyl-CoA (n-C14:0CoA) [cytosol]
   Genes: WP_061461724.1 or WP_061462004.1 or WP_061466066.1 or WP_081108739.1

70. Fatty-acid-CoA thioesterase (tetradecanoate), EC 3.1.2.2
   H2O + Tetradecanoyl-CoA (n-C14:0CoA) → Coenzyme A + H+ + Tetradecanoate (n-C14:0)  (cytosol)
   Genes: WP_061461749.1

71. Fatty-acid-CoA ligase (tetradecenoate transport via vectoral Co-A coupling)
   ATP [cytosol] + Coenzyme A [cytosol] + H+ [periplasm] + Tetradecenoate (n-C14:1) [periplasm] → AMP [cytosol] + H+ [cytosol] + Diphosphate [cytosol] + Tetradecenoyl-CoA (n-C14:1CoA) [cytosol]
   Genes: WP_061461724.1 or WP_061462004.1 or WP_061466066.1 or WP_081108739.1

72. Fatty-acid-CoA thioesterase (tetradecenoate)
   H2O + Tetradecenoyl-CoA (n-C14:1CoA) → Coenzyme A + H+ + Tetradecenoate (n-C14:1)  (cytosol)

73. Fatty-acid-CoA ligase (hexadecanoate transport via vectoral Co-A coupling)
   ATP [cytosol] + Coenzyme A [cytosol] + H+ [periplasm] + Hexadecanoate (n-C16:0) [periplasm] → AMP [cytosol] + H+ [cytosol] + Palmitoyl-CoA (n-C16:0CoA) [cytosol] + Diphosphate [cytosol]
   Genes: WP_061461724.1 or WP_061462004.1 or WP_061466066.1 or WP_081108739.1

74. Fatty-acid-CoA thioesterase (hexadecanoate), EC 3.1.2.22
   H2O + Palmitoyl-CoA (n-C16:0CoA) → Coenzyme A + H+ + Hexadecanoate (n-C16:0)  (cytosol)
   Genes: WP_061461749.1

75. Fatty-acid-CoA ligase (hexadecenoate transport via vectoral Co-A coupling)
   ATP [cytosol] + Coenzyme A [cytosol] + H+ [periplasm] + Hexadecenoate (n-C16:1) [periplasm] → AMP [cytosol] + H+ [cytosol] + Hexadecenoyl-CoA (n-C16:1CoA) [cytosol] + Diphosphate [cytosol]
   Genes: WP_061461724.1 or WP_061462004.1 or WP_061466066.1 or WP_081108739.1

76. Fatty-acid-CoA thioesterase (hexadecenoate)
   H2O + Hexadecenoyl-CoA (n-C16:1CoA) → Coenzyme A + H+ + Hexadecenoate (n-C16:1)  (cytosol)
   Genes: WP_061461749.1

77. Fatty-acid-CoA ligase (octadecanoate transport via vectoral Co-A coupling)
   ATP [cytosol] + Coenzyme A [cytosol] + H+ [periplasm] + Octadecanoate (n-C18:0) [periplasm] → AMP [cytosol] + H+ [cytosol] + Diphosphate [cytosol] + Stearoyl-CoA (n-C18:0CoA) [cytosol]
   Genes: WP_061461724.1 or WP_061462004.1 or WP_061466066.1 or WP_081108739.1

78. Fatty-acid-CoA thioesterase (octadecanoate), EC 3.1.2.2
   H2O + Stearoyl-CoA (n-C18:0CoA) → Coenzyme A + H+ + Octadecanoate (n-C18:0)  (cytosol)

79. Fatty-acid-CoA ligase (octadecenoate transport via vectoral Co-A coupling)
   ATP [cytosol] + Coenzyme A [cytosol] + H+ [periplasm] + Octadecenoate (n-C18:1) [periplasm] → AMP [cytosol] + H+ [cytosol] + Octadecenoyl-CoA (n-C18:1CoA) [cytosol] + Diphosphate [cytosol]
   Genes: WP_061461724.1 or WP_061462004.1 or WP_061466066.1 or WP_081108739.1

80. Fatty-acid-CoA ligase (hexanoate transport via vectoral Co-A coupling)
   ATP [cytosol] + Coenzyme A [cytosol] + H+ [periplasm] + Hexanoate (n-C6:0) [periplasm] → AMP [cytosol] + H+ [cytosol] + Hexanoyl-CoA (n-C6:0CoA) [cytosol] + Diphosphate [cytosol]
   Genes: WP_061461724.1 or WP_061462004.1 or WP_061466066.1 or WP_081108739.1

81. Fatty-acid-CoA ligase (octanoate transport via vectoral Co-A coupling)
   ATP [cytosol] + Coenzyme A [cytosol] + H+ [periplasm] + Octanoate (n-C8:0) [periplasm] → AMP [cytosol] + H+ [cytosol] + Octanoyl-CoA (n-C8:0CoA) [cytosol] + Diphosphate [cytosol]
   Genes: WP_061461724.1 or WP_061462004.1 or WP_061466066.1 or WP_081108739.1

82. Fatty-acid-CoA thioesterase (octanoate)
   H2O + Octanoyl-CoA (n-C8:0CoA) → Coenzyme A + H+ + Octanoate (n-C8:0)  (cytosol)

83. Glucosamine-1-phosphate N-acetyltransferase, EC 2.3.1.157
   Acetyl-CoA + D-Glucosamine 1-phosphate → N-Acetyl-D-glucosamine 1-phosphate + Coenzyme A + H+  (cytosol)
   Genes: WP_061440330.1

84. UDP-N-acetylglucosamine diphosphorylase, EC 2.7.7.23
   N-Acetyl-D-glucosamine 1-phosphate + H+ + UTP → Diphosphate + UDP-N-acetyl-D-glucosamine  (cytosol)
   Genes: WP_061440330.1

85. UDP-N-acetylglucosamine 1-carboxyvinyltransferase, EC 2.5.1.7
   Phosphoenolpyruvate + UDP-N-acetyl-D-glucosamine → Phosphate + UDP-N-acetyl-3-O-(1-carboxyvinyl)-D-glucosamine  (cytosol)
   Genes: WP_061465667.1 or WP_061465734.1

86. UDP-N-acetylenolpyruvoylglucosamine reductase, EC 1.3.1.98
   H+ + Nicotinamide adenine dinucleotide phosphate - reduced + UDP-N-acetyl-3-O-(1-carboxyvinyl)-D-glucosamine → Nicotinamide adenine dinucleotide phosphate + UDP-N-acetylmuramate  (cytosol)
   Genes: WP_061462328.1

87. UDP-N-acetylmuramoyl-L-alanine synthetase, EC 6.3.2.8
   L-Alanine + ATP + UDP-N-acetylmuramate → ADP + H+ + Phosphate + UDP-N-acetylmuramoyl-L-alanine  (cytosol)
   Genes: WP_061464415.1

88. UDP-N-acetylmuramoyl-L-alanyl-D-glutamate synthetase, EC 6.3.2.9
   ATP + D-Glutamate + UDP-N-acetylmuramoyl-L-alanine → ADP + H+ + Phosphate + UDP-N-acetylmuramoyl-L-alanyl-D-glutamate  (cytosol)
   Genes: WP_061462326.1

89. UDP-N-acetylmuramoyl-L-alanyl-D-glutamyl-meso-2,6-diaminopimelate synthetase, EC 6.3.2.13
   Meso-2,6-Diaminoheptanedioate + ATP + UDP-N-acetylmuramoyl-L-alanyl-D-glutamate → ADP + H+ + Phosphate + UDP-N-acetylmuramoyl-L-alanyl-D-gamma-glutamyl-meso-2,6-diaminopimelate  (cytosol)
   Genes: WP_061462324.1 or WP_061463243.1

90. UTP-glucose-1-phosphate uridylyltransferase (irreversible), EC 2.7.7.9
   D-Glucose 1-phosphate + H+ + UTP → Diphosphate + UDPglucose  (cytosol)
   Genes: WP_061461834.1 or WP_061463341.1 or WP_061464196.1

91. UDPglucose 6-dehydrogenase, EC 1.1.1.22
   H2O + 2 Nicotinamide adenine dinucleotide + UDPglucose → 3 H+ + 2 Nicotinamide adenine dinucleotide - reduced + UDP-D-glucuronate  (cytosol)
   Genes: WP_061466089.1

92. Glutamine-fructose-6-phosphate transaminase, EC 2.6.1.16
   D-Fructose 6-phosphate + L-Glutamine → D-Glucosamine 6-phosphate + L-Glutamate  (cytosol)
   Genes: WP_061440413.1 or WP_061462994.1

93. Phosphoglucosamine mutase, EC 5.4.2.10
   D-Glucosamine 1-phosphate ⇌ D-Glucosamine 6-phosphate  (cytosol)
   Genes: WP_061440412.1

94. Glutamate racemase, EC 5.1.1.3
   D-Glutamate ⇌ L-Glutamate  (cytosol)
   Genes: WP_061464301.1

95. Murein D,D-carboxypeptidase (murein5p3p) (periplasm), EC 3.4.16.4
   H2O + Two linked disacharide pentapeptide and tripeptide murein units (uncrosslinked, middle of chain) → D-Alanine + Two linked disacharide tetrapeptide and tripeptide murein units (uncrosslinked, middle of chain)  (extracellular space)
   Genes: WP_061461566.1 or WP_061463937.1

96. Myo-inositol 1-phosphatase, EC 3.1.3.25
   H2O + 1D-myo-Inositol 1-phosphate → Myo-Inositol + Phosphate  (cytosol)
   Genes: WP_061462282.1 or WP_061463011.1

97. DTDP-4-dehydrorhamnose reductase, EC 1.1.1.133
   DTDP-4-dehydro-6-deoxy-L-mannose + H+ + Nicotinamide adenine dinucleotide phosphate - reduced → DTDP-L-rhamnose + Nicotinamide adenine dinucleotide phosphate  (cytosol)
   Genes: WP_061463449.1

98. Undecaprenyl-diphosphatase
   H2O + Undecaprenyl diphosphate → H+ + Phosphate + Undecaprenyl phosphate  (cytosol)
   Genes: WP_061463323.1 or WP_061464805.1 or WP_061465412.1 or WP_061466109.1

Subsystem: Cell Envelope Biosynthesis